2702.166 (emmamglass/bacterialvaginosis_interactions): Galactose metabolism
Organism: Gardnerella vaginalis
4 reactions and 6 genes.
The model file names no subsystems; reactions are grouped by the subsystem or pathway that their identifiers have in BiGG, VMH, KEGG or MetaCyc, so a group may be only a fragment of its pathway.
Identifiers like gwc:GWCH70_0704 are KEGG genes, often of other species, which seem to stand in for this genome's matching genes.

1. Sucrose Alpha-Glucohydrolase (rxn33488_c), EC 3.2.1.10, 3.2.1.20, 3.2.1.26
   Sucrose + H2O <=> D-Fructose + ALPHA-D-GLUCOSE  (cytosol)
   Genes: gwc:GWCH70_0704 or gvh:HMPREF9231_0082

2. UDPglucose:alpha-D-galactose-1-phosphate uridylyltransferase (rxn00701_c), EC 2.7.7.12
   D-Galactose 1-phosphate + UDP-glucose <=> UDP-galactose + Glucose-1-phosphate  (cytosol)
   Genes: gvg:HMPREF0421_21097

3. UDP-D-galactopyranose furanomutase (rxn00358_c), EC 5.4.99.9
   UDP-galactose <=> UDP-D-galacto-1,4-furanose  (cytosol)
   Genes: gva:HMPREF0424_1179 or lacy:A4V08_23345

4. 4-epimerase (rxn38829_c), EC 5.1.3.2
   UDP-glucose <=> UDP-galactose  (cytosol)
   Genes: gva:HMPREF0424_1119

Genes: gwc:GWCH70_0704, gvh:HMPREF9231_0082, gva:HMPREF0424_1179, lacy:A4V08_23345, gvg:HMPREF0421_21097, gva:HMPREF0424_1119